C_beijerinckii_791 (DriesClose/Validation-PaRMMoSaHN): putrescine degradation I
Organism: an organism or community that the file does not name
5 reactions and 9 genes.

1. 3-aminopropanal:NAD+ oxidoreductase, EC 1.2.1.5
   2 H+ + NADH + beta-Alanine <-> H2O + NAD + 3-Aminopropanal  (cytosol)
   Genes: HFBJIN_04055 or HFBJIN_10130 or HFBJIN_11770 or HFBJIN_13430 or HFBJIN_25270

2. putrescine:2-oxoglutarate aminotransferase, EC 2.6.1.82
   2-Oxoglutarate + Putrescine -> L-Glutamate + 4-Aminobutanal  (cytosol)
   Genes: HFBJIN_10025 or HFBJIN_22345 or HFBJIN_22985 or HFBJIN_25260

3. 4-aminobutanal:NAD+ 1-oxidoreductase, EC 1.2.1.19, 1.5.1.35
   H2O + NAD + 4-Aminobutanal -> 2 H+ + NADH + GABA  (cytosol)
   Genes: HFBJIN_04055 or HFBJIN_10130 or HFBJIN_11770 or HFBJIN_13430 or HFBJIN_25270

4. rxn05118, EC 2.6.1.82
   4-Aminobutanal <-> H2O + 1-Pyrroline  (cytosol)
   Genes: HFBJIN_10025 or HFBJIN_22345 or HFBJIN_22985 or HFBJIN_25260

5. 1-pyrroline dehydrogenase, EC 1.2.1.19, 1.5.1.35
   2 H2O + NAD + 1-Pyrroline -> 2 H+ + NADH + GABA  (cytosol)
   Genes: HFBJIN_04055 or HFBJIN_11770 or HFBJIN_13430 or HFBJIN_25270